Pathway: Nitrogen cycle - Halorhabdus utahensis
KEGG pathway hut01310
Organism: Halorhabdus utahensis (Prokaryotes > Archaea > Methanobacteriota > Halorhabdus)
Derived from the reference map by orthology, which does not show that the pathway is active here.
Only part of this genome's gene assignments is listed here.
Class: Pathway map

This map is essentially the same as map00910 Nitrogen metabolism, but an emphasis here is how chemical compounds are transformed as a biogeochemical cycle and how different microorganisms are involved in specific transformation processes represented by KEGG module M numbers. They include: nitrogen fixation of converting atmospheric nitrogen to ammonia by diazotrophs, such as Rhizobium and Klebsiella, nitrification or oxidation of ammonia to nitrite and nitrate by denitrifying bacteria, such as Nitrosospira, denitrification or reduction of nitrate ultimately to molecular nitrogen by denitrifying bacteria, such as Pseudomonas, dissimilatory nitrate reduction from nitrate to ammonia by many bacteria including Enterobacteria, and annamox or anaerobic ammonium oxidation for conversion of nitrite and ammonium ion directly to molecular nitrogen by certain Planctomycetota. In the nitrogen cycle, eukaryotes are involved only in the energy-consuming assimilatory nitrate reduction. More details of organism groups responsible for each transformation step can be viewed from Taxonomy mapping.

Reactions:
* Nitrite => Nitric oxide. Nitric oxide + H2O + Ferricytochrome c <=> Nitrite + Ferrocytochrome c + H+ (R00783, EC 1.7.2.1). Catalysed by nitrite reductase (NO-forming): Huta_0035.
* Nitrite => Nitric oxide. Nitric oxide + H2O + Oxidized azurin <=> Nitrite + Reduced azurin + H+ (R00785, EC 1.7.2.1). Catalysed by nitrite reductase (NO-forming): Huta_0035.
* Nitrate => Nitrite. Nitrite + Acceptor + H2O <=> Nitrate + Reduced acceptor (R00798, EC 1.7.99.-). Catalysed by nitrate reductase / nitrite oxidoreductase, alpha subunit: Huta_0024; nitrate reductase / nitrite oxidoreductase, beta subunit: Huta_0025.
* Nitrate => Nitrite. Nitrate + Hydroquinone <=> Nitrite + Quinone + H2O (R09497, EC 1.7.5.1). Catalysed by nitrate reductase / nitrite oxidoreductase, alpha subunit: Huta_0024; nitrate reductase / nitrite oxidoreductase, beta subunit: Huta_0025.
